Tyrosine metabolism in Acinetobacter baumannii AB TG27335
Subsystem of AGORA2 Acinetobacter baumannii AB TG27335, a genome-scale metabolic model of Acinetobacter baumannii AB TG27335, version 2.01. It holds 9 reactions and 14 genes.

1. 5 carboxymethyl 2 hydroxymuconate delta isomerase (5CM2HMUDI), EC 5.3.3.10
   5-Carboxymethyl-2-hydroxymuconate ⇌ 5-Carboxy-2-oxohept-3-enedioate  (cytosol)
   Genes: B783_RS0111680

2. Arogenate dehydrogenase (NAD+) (L_AROND), EC 1.3.1.43
   L-Arogenate + NAD+ ⇌ CO2 + NADH + L-tyrosine  (cytosol)
   Genes: 1221286.3.227_23_6.peg

3. Tyrosine Transaminase (TYRTA), EC 2.6.1.1, 2.6.1.5, 2.6.1.57, 2.6.1.9
   2-Oxoglutarate + L-tyrosine ⇌ 3-(4-hydroxyphenyl)pyruvate + L-glutamate  (cytosol)
   Genes: 1221286.3.1618_21.peg or 1221286.3.207_21.peg or 1221286.3.2464_21.peg or 1221286.3.2479_21.peg or 1221286.3.2589_21.peg or 1221286.3.2656_21.peg or 1221286.3.2910_16.peg or 1221286.3.3273_20.peg or 1221286.3.533_21.peg

4. 4-Hydroxyphenylpyruvate:Oxygen Oxidoreductase (34HPPOR), EC 1.13.11.27
   3-(4-hydroxyphenyl)pyruvate + O2 → CO2 + homogentisate  (cytosol)
   Genes: B783_RS0113700

5. indolepyruvate ferredoxin oxidoreductase (hydroxyphenylpyvurate) (IOR3), EC 1.2.7.8
   3-(4-hydroxyphenyl)pyruvate + CoA + Oxidized ferredoxin + H+ ⇌ CO2 + Reduced ferredoxin + 4-Hydroxyphenylacetyl-CoA  (cytosol)

6. phenylacetate-CoA ligase (hydroxyphenylacetate) (PACCOAL2r), EC 6.2.1.-
   4-hydroxyphenylacetate + ATP + CoA ⇌ AMP + 4-Hydroxyphenylacetyl-CoA + Diphosphate  (cytosol)

7. prephenate dehydrogenase (PPND), EC 1.3.1.12
   NAD+ + Prephenate → 3-(4-hydroxyphenyl)pyruvate + CO2 + NADH  (cytosol)
   Genes: 1221286.3.227_23_6.peg

8. PrephenateNADP+ oxidoreductase(decarboxylating) (PPND2), EC 1.3.1.13
   NADP+ + Prephenate → 3-(4-hydroxyphenyl)pyruvate + CO2 + NADPH  (cytosol)
   Genes: B783_RS0101210

9. Tyramine:Oxygen Oxidoreductase (Deaminating) (Flavin-Containing) (Cytosol) (TYROXDAc), EC 1.4.3.21, 1.4.3.4, 1.4.9.2, 1.4.99.4
   H2O + O2 + Tyramine → (4-hydroxyphenyl)acetaldehyde + Hydrogen peroxide + Ammonium  (cytosol)
   Genes: B783_RS0118920

Genes: B783_RS0113700, B783_RS0111680, 1221286.3.227_23_6.peg, B783_RS0101210, B783_RS0118920, 1221286.3.1618_21.peg, 1221286.3.207_21.peg, 1221286.3.2464_21.peg, 1221286.3.2479_21.peg, 1221286.3.2589_21.peg, 1221286.3.2656_21.peg, 1221286.3.2910_16.peg, 1221286.3.3273_20.peg, 1221286.3.533_21.peg